Glutamate metabolism in Oxalobacter formigenes OXCC13
Subsystem of AGORA 1.03 Oxalobacter formigenes OXCC13, a genome-scale metabolic model of Oxalobacter formigenes OXCC13. It holds 7 reactions and 8 genes.

reaction | equation | compartment | EC | gene rule | PMID
GLUR: glutamate racemase | D-Glutamate ⇌ L-glutamate(1-) | cytosol | 5.1.1.3 | 556269.4.peg.1466 | -
GLNS: Glutamine Synthetase | ATP + L-glutamate(1-) + Ammonium → ADP + L-glutamine + H+ + phosphate | cytosol | 6.3.1.2 | 556269.4.peg.1410 | -
GLUN: glutaminase | L-glutamine + H2O → L-glutamate(1-) + Ammonium | cytosol | 1.4.1.13, 1.4.7.1, 3.5.1.2 | 556269.4.peg.1417 | -
GLUDC: Glutamate Decarboxylase | L-glutamate(1-) + H+ → 4-Aminobutanoate + CO2 | cytosol | 4.1.1.15 | 556269.4.peg.1418 | -
GLUDy: glutamate dehydrogenase (NADP) | L-glutamate(1-) + H2O + NADP+ ⇌ 2-Oxoglutarate + H+ + NADPH + Ammonium | cytosol | 1.4.1.13, 1.4.1.3, 1.4.1.4 | 556269.4.peg.545 | -
GLUOX: L-Glutamate:NADP+ oxidoreductase (transaminating) | 2 L-glutamate(1-) + NADP+ ⇌ 2-Oxoglutarate + L-glutamine + H+ + NADPH | cytosol | - | 556269.4.peg.485 and 556269.4.peg.486 and 556269.4.peg.54 | -
GLUSy: glutamate synthase (NADPH) | 2-Oxoglutarate + L-glutamine + H+ + NADPH → 2 L-glutamate(1-) + NADP+ | cytosol | 1.4.1.13 | 556269.4.peg.486 and (556269.4.peg.485 or 556269.4.peg.54) | -

Genes: 556269.4.peg.1410, 556269.4.peg.1418, 556269.4.peg.545, 556269.4.peg.1417, 556269.4.peg.485, 556269.4.peg.486, 556269.4.peg.54, 556269.4.peg.1466